# C5-Branched dibasic acid metabolism - Parageobacillus thermoglucosidasius DSM 2542
KEGG pathway ptl00660
Organism: Parageobacillus thermoglucosidasius DSM 2542 (Prokaryotes > Bacteria > Bacilli > Parageobacillus)
The steps and any description are KEGG's general ones. This genome's genes are matched to them by orthology.
Class: Metabolism > Carbohydrate metabolism

Isoleucine biosynthesis, pyruvate => 2-oxobutanoate (module M00535, partly present):
(1) Pyruvate => (R)-2-Methylmalate. Reaction R07399. No gene is listed for this step.
(2) (R)-2-Methylmalate <=> 2-Methylmaleate. (R)-2-Methylmalate <=> 2-Methylmaleate + H2O (R03896, EC 4.2.1.35). Catalysed by 3-isopropylmalate/(R)-2-methylmalate dehydratase large subunit: AOT13_17710; 3-isopropylmalate/(R)-2-methylmalate dehydratase small subunit: AOT13_17705.
(3) 2-Methylmaleate <=> D-erythro-3-Methylmalate. 2-Methylmaleate + H2O <=> D-erythro-3-Methylmalate (R03898, EC 4.2.1.35). Catalysed by 3-isopropylmalate/(R)-2-methylmalate dehydratase large subunit: AOT13_17710; 3-isopropylmalate/(R)-2-methylmalate dehydratase small subunit: AOT13_17705.
(4) D-erythro-3-Methylmalate <=> 2-Oxobutanoate. 2-Oxobutanoate + CO2 + NADH + H+ <=> D-erythro-3-Methylmalate + NAD+ (R00994, EC 1.1.1.85). Catalysed by 3-isopropylmalate dehydrogenase: AOT13_17715.

Further reactions:
* Pyruvate => (S)-2-Acetolactate. (S)-2-Acetolactate + CO2 <=> 2 Pyruvate (R00226, EC 2.2.1.6). Catalysed by acetolactate synthase I/II/III large subunit: AOT13_05400, AOT13_17735; acetolactate synthase I/III small subunit: AOT13_17730.
* Itaconate <=> Itaconyl-CoA. ATP + Itaconate + CoA <=> ADP + Orthophosphate + Itaconyl-CoA (R02404, EC 6.2.1.5). Catalysed by succinyl-CoA synthetase alpha subunit: AOT13_09020; succinyl-CoA synthetase beta subunit: sucC (AOT13_09015).
